Terpenoid backbone biosynthesis in an organism or community that the file does not name
Subsystem of 24_shewanella_putrefaciens_gca_003315425 (hariszaf/metabolic_toy_model), a genome-scale metabolic model of an organism or community that the file does not name. It holds 8 reactions and 7 genes.
The model file names no subsystems; reactions are grouped by the subsystem or pathway that their identifiers have in BiGG, VMH, KEGG or MetaCyc, so a group may be only a fragment of its pathway.

- NADP + 2-C-methyl-D-erythritol4-phosphate ⇌ NADPH + H+ + 1-deoxy-D-xylulose5-phosphate in the cytosol. 1-Deoxy-D-xylulose-5-phosphate isomeroreductase (EC 1.1.1.267), encoded by ENSB:xQTx95fwe4tf6nl.
- NADH + H+ + 1-Hydroxy-2-methyl-2-butenyl 4-diphosphate → H2O + NAD + DMAPP in the cytosol. 1-hydroxy-2-methyl-2-(E)-butenyl 4-diphosphate reductase (dmpp) (EC 1.17.1.2), encoded by ENSB:s7pnlhQPaLc4Pl3.
- CTP + 2-C-methyl-D-erythritol4-phosphate → PPi + 4--cytidine5-diphospho-2-C-methyl-D-erythritol in the cytosol. CTP: 2-C-Methyl-D-erythritol 4-phosphate cytidylyltransferase (EC 2.7.7.60), encoded by ENSB:pAeI95IUg88UJsm.
- ATP + 4--cytidine5-diphospho-2-C-methyl-D-erythritol → ADP + H+ + 2-phospho-4--cytidine5-diphospho-2-C-methyl-D-erythritol in the cytosol. ATP:4-(Cytidine 5'-diphospho)-2-C-methyl-D-erythritol 2-phosphotransferase (EC 2.7.1.148), encoded by ENSB:wPxROe71F4ARcBi.
- 2-phospho-4--cytidine5-diphospho-2-C-methyl-D-erythritol ⇌ CMP + 2-C-methyl-D-erythritol2-4-cyclodiphosphate in the cytosol. 2-Phospho-4-(cytidine 5'-diphospho)-2-C-methyl-D-erythritol CMP-lyase (cyclizing) (EC 4.6.1.12), encoded by ENSB:ieDvk5CL1yf3vlC.
- NADPH + H+ + 1-Hydroxy-2-methyl-2-butenyl 4-diphosphate → H2O + NADP + Isopentenyldiphosphate in the cytosol. isopentenyl-diphosphate:NAD(P)+ oxidoreductase (EC 1.17.1.2), encoded by ENSB:s7pnlhQPaLc4Pl3.
- Isopentenyldiphosphate + Geranyldiphosphate → PPi + H+ + Farnesyldiphosphate in the cytosol. Geranyl-diphosphate:isopentenyl-diphosphate geranyltrans-transferase (EC 2.5.1.10), encoded by ENSB:oiAc2qxAeP4lCox.
- 5 Isopentenyldiphosphate + Farnesyldiphosphate → 5 PPi + 5 H+ + Farnesylfarnesylgeraniol in the cytosol. (2E,6E)-farnesyl-diphosphate:isopentenyl-diphosphate farnesyltranstransferase (adding 5 isopentenyl units) (EC 2.5.1.90), encoded by ENSB:NhiMOuGtt8FJTZQ.